One subsystem of jmc_AM1_KO_renamed (jeremymchacon/comets_protocols), a genome-scale metabolic model of an organism or community that the file does not name: 7 reactions.
The model file names no subsystems; reactions are grouped by the subsystem or pathway that their identifiers have in BiGG, VMH, KEGG or MetaCyc, so a group may be only a fragment of its pathway.

1. 2-amino-4-hydroxy-6-hydroxymethyldihydropteridine diphosphokinase
   2 Amino 4 hydroxy 6 hydroxymethyl 7 8 dihydropteridine C7H9N5O2 + ATP C10H12N5O13P3 -> AMP C10H12N5O7P + 2 Amino 4 hydroxy 6 hydroxymethyl 7 8 dihydropteridine diphosphate C7H8N5O8P2 + H+  (cytosol)

2. 5 formethyltetrahydrofolate cyclo ligase, EC 6.3.3.2
   5 Formyltetrahydrofolate + ATP C10H12N5O13P3 -> ADP C10H12N5O10P2 + 5,10-Methenyltetrahydrofolate + Phosphate  (cytosol)

3. Methenyltetrahydrofolate cyclohydrolase, EC 1.5.1.15, 3.5.4.9
   H2O + 5,10-Methenyltetrahydrofolate <-> 10-Formyltetrahydrofolate + H+  (cytosol)

4. Methylenetetrahydrofolate dehydrogenase (NADP), EC 1.5.1.5
   5,10-Methylenetetrahydrofolate + NADP+ <-> 5,10-Methenyltetrahydrofolate + NADPH  (cytosol)

5. METFR
   5-Methyltetrahydrofolate + NADP+ <-> 2 H+ + 5,10-Methylenetetrahydrofolate + NADPH  (cytosol)

6. Alkaline phosphatase  Dihydroneopterin, EC 3.1.3.1
   2-Amino-4-hydroxy-6-(erythro-1,2,3-trihydroxypropyl)dihydropteridine triphosphate + 3 H2O -> Dihydroneopterin + 2 H+ + 3 Phosphate  (cytosol)

7. Glycolaldehyde dehydrogenase, EC 1.2.1.21
   Glycolaldehyde + H2O + NAD+ -> Glycolate C2H3O3 + 2 H+ + NADH  (cytosol)

Subsystem: Folate Metabolism